Lactobacillus reuteri strain 482_54 (Tjmoutinho/Lactobacillus): Starch and sucrose metabolism
Organism: Limosilactobacillus reuteri
6 reactions and 5 genes.
The model file names no subsystems; reactions are grouped by the subsystem or pathway that their identifiers have in BiGG, VMH, KEGG or MetaCyc, so a group may be only a fragment of its pathway.

1. alpha,alpha-Trehalose:orthophosphate beta-D-glucosyltransferase, EC 2.4.1.64
   Phosphate + TRHL ⇌ D-Glucose + beta-D-Glucose 1-phosphate  (cytosol)
   Genes: 1598_._177_._peg_._1245

2. Maltose:phosphate 1-beta-D-glucosyltransferase, EC 2.4.1.8
   Phosphate + Maltose ⇌ D-Glucose + beta-D-Glucose 1-phosphate  (cytosol)
   Genes: 1598_._177_._peg_._1245

3. Maltodextrin glucosidase (maltotriose), EC 2.4.1.8, 3.2.1.20
   H2O + Amylotriose ⇌ D-Glucose + Maltose  (cytosol)
   Genes: 1598_._177_._peg_._1221

4. maltose glucohydrolase, EC 3.2.1.20
   H2O + Maltose → 2 D-Glucose  (cytosol)
   Genes: 1598_._177_._peg_._1221 or 1598_._177_._peg_._2238

5. beta-D-Glucose 1-phosphate 1,6-phosphomutase, EC 5.4.2.6
   beta-D-Glucose 1-phosphate ⇌ beta-D-Glucose 6-phosphate  (cytosol)
   Genes: 1598_._177_._peg_._1244 or 1598_._177_._peg_._1244

6. sucrose:phosphate alpha-D-glucosyltransferase, EC 2.4.1.7
   Phosphate + Sucrose ⇌ D-Fructose + Glucose-1-phosphate  (cytosol)
   Genes: 1598_._177_._peg_._1161

Genes: 1598_._177_._peg_._1221, 1598_._177_._peg_._2238, 1598_._177_._peg_._1245, 1598_._177_._peg_._1244, 1598_._177_._peg_._1161